filtered-Reactions.tbl (DriesClose/Validation-PaRMMoSaHN): pyrimidine deoxyribonucleotides biosynthesis from CTP
Organism: an organism or community that the file does not name
32 reactions and 22 genes.

1. ATP phosphohydrolase (protein-secreting) (rxn00062_c0), EC 7.1.2.2, 3.6.3.14
   H2O + ATP -> Phosphate + H+ + ADP  (cytosol)
   Genes: (MAHDIM_10025 and MAHDIM_10035) or MAHDIM_01930 or MAHDIM_01935 or MAHDIM_02195 or MAHDIM_02200 or MAHDIM_04295 or MAHDIM_04320 or MAHDIM_05785 or MAHDIM_05940 or MAHDIM_07255 or MAHDIM_07260 or MAHDIM_09680 or MAHDIM_09685 or MAHDIM_10005 or MAHDIM_10190
   KEGG R00086; MetaNetX MNXR96131

2. UDP phosphohydrolase (rxn00116_c0), EC 3.6.1.6
   H2O + UDP -> Phosphate + 2 H+ + UMP  (cytosol)
   Genes: MAHDIM_05940
   KEGG R00155; MetaNetX MNXR101931

3. UTP phosphohydrolase (rxn00120_c0), EC 3.6.1.15
   H2O + UTP -> Phosphate + H+ + UDP  (cytosol)
   Genes: MAHDIM_05940
   KEGG R00159; MetaNetX MNXR101933

4. GDP phosphohydrolase (rxn00236_c0), EC 3.6.1.6
   H2O + GDP -> Phosphate + 2 H+ + GMP  (cytosol)
   Genes: MAHDIM_05940
   KEGG R00328; MetaNetX MNXR101928

5. GTP phosphohydrolase (vesicle-releasing) (rxn00241_c0), EC 3.6.1.15
   H2O + GTP -> Phosphate + H+ + GDP  (cytosol)
   Genes: MAHDIM_05940
   KEGG R00335; MetaNetX MNXR102043

6. CTP phosphohydrolase (rxn00408_c0), EC 3.6.1.15
   H2O + CTP -> Phosphate + H+ + CDP  (cytosol)
   Genes: MAHDIM_05940
   KEGG R00569; MetaNetX MNXR102045

7. CDP phosphohydrolase (rxn00366_c0), EC 3.6.1.6
   H2O + CDP -> Phosphate + 2 H+ + CMP  (cytosol)
   Genes: MAHDIM_05940
   KEGG R00514; MetaNetX MNXR96559

8. 2'-Deoxycytidine diphosphate:oxidized-thioredoxin 2'-oxidoreductase (rxn06076_c0), EC 1.17.4.1
   CDP + trdrd -> H2O + dCDP + trdox  (cytosol)
   Genes: MAHDIM_05965 and MAHDIM_05970
   KEGG R02024; MetaNetX MNXR104064

9. dCDP nucleotidohydrolase (rxn01221_c0), EC 3.6.1.6
   H2O + dCDP -> Phosphate + 2 H+ + dCMP  (cytosol)
   Genes: MAHDIM_05940
   KEGG R01667; MetaNetX MNXR101930

10. dCMP aminohydrolase (rxn01217_c0), EC 3.5.4.12
   H2O + H+ + dCMP -> NH3 + dUMP  (cytosol)
   Genes: MAHDIM_06500
   KEGG R01663; MetaNetX MNXR97185

11. ATP:dUMP phosphotransferase (rxn01517_c0), EC 2.7.4.12, 2.7.4.13, 2.7.4.9
   H+ + ATP + dUMP <-> ADP + dUDP  (cytosol)
   Genes: MAHDIM_02620
   KEGG R02098; MetaNetX MNXR105160

12. 5,10-Methylenetetrahydrofolate:dUMP C-methyltransferase (rxn01520_c0), EC 2.1.1.45
   5-10-Methylenetetrahydrofolate + dUMP -> Dihydrofolate + dTMP  (cytosol)
   Genes: MAHDIM_08370
   KEGG R02101; MetaNetX MNXR104889

13. ATP:dTMP phosphotransferase (rxn01513_c0), EC 2.7.4.12, 2.7.4.13, 2.7.4.9
   H+ + ATP + dTMP <-> ADP + dTDP  (cytosol)
   Genes: MAHDIM_02620 or MAHDIM_11015
   KEGG R02094; MetaNetX MNXR97804

14. dTDP phosphohydrolase (rxn01511_c0), EC 3.6.1.6
   H2O + dTDP -> Phosphate + 2 H+ + dTMP  (cytosol)
   Genes: MAHDIM_05940
   KEGG R02092; MetaNetX MNXR97807

15. TMDSf (rxn11007_c0), EC 2.1.1.45
   5-10-Methylenetetrahydrofolate + dUMP + FMNH2 <-> H+ + FMN + Tetrahydrofolate + dTMP  (cytosol)
   Genes: MAHDIM_08370

16. 2'-Deoxyribonucleoside diphosphate:oxidized-thioredoxin 2'-oxidoreductase (rxn06641_c0), EC 1.17.4.1
   H2O + trdox + 2'-Deoxyribonucleoside diphosphate <-> trdrd + Ribonucleoside diphosphate  (cytosol)
   Genes: MAHDIM_05965 and MAHDIM_05970
   KEGG R04294; MetaNetX MNXR108790

17. 2'-Deoxyadenosine 5'-diphosphate:oxidized-thioredoxin 2'-oxidoreductase (rxn05231_c0), EC 1.17.4.1
   ADP + trdrd -> H2O + dADP + trdox  (cytosol)
   Genes: MAHDIM_05965 and MAHDIM_05970
   KEGG R02017; MetaNetX MNXR104060

18. 2'-Deoxyguanosine 5'-diphosphate:oxidized-thioredoxin 2'-oxidoreductase (rxn05233_c0), EC 1.17.4.1
   GDP + trdrd -> H2O + dGDP + trdox  (cytosol)
   Genes: MAHDIM_05965 and MAHDIM_05970
   KEGG R02019; MetaNetX MNXR104062

19. NDPase (rxn09517_c0), EC 3.6.1.6
   H2O + dGDP -> Phosphate + 2 H+ + dGMP  (cytosol)
   Genes: MAHDIM_05940
   MetaNetX MNXR101929

20. 2'-Deoxyuridine 5'-diphosphate:oxidized-thioredoxin 2'-oxidoreductase (rxn06075_c0), EC 1.17.4.1
   UDP + trdrd -> H2O + dUDP + trdox  (cytosol)
   Genes: MAHDIM_05965 and MAHDIM_05970
   KEGG R02018; MetaNetX MNXR104066

21. Thiamin diphosphate phosphohydrolase (rxn00436_c0), EC 3.6.1.15
   H2O + TPP -> Phosphate + 2 H+ + Thiamine phosphate  (cytosol)
   Genes: MAHDIM_05940
   KEGG R00615; MetaNetX MNXR104756

22. ITP phosphohydrolase (rxn00513_c0), EC 3.6.1.15
   H2O + ITP -> Phosphate + H+ + IDP  (cytosol)
   Genes: MAHDIM_05940
   KEGG R00719; MetaNetX MNXR100892

23. IDP phosphohydrolase (rxn00706_c0), EC 3.6.1.6
   H2O + IDP -> Phosphate + 2 H+ + IMP  (cytosol)
   Genes: MAHDIM_05940
   KEGG R00961; MetaNetX MNXR100807

24. NTP phosphohydrolase (rxn01666_c0), EC 3.6.1.15
   H2O + NTP -> Phosphate + H+ + NDP  (cytosol)
   Genes: MAHDIM_05940
   KEGG R02319; MetaNetX MNXR107440

25. dUTP nucleotidohydrolase (rxn01677_c0), EC 3.6.1.15
   H2O + dUTP -> Phosphate + H+ + dUDP  (cytosol)
   Genes: MAHDIM_05940
   KEGG R02330; MetaNetX MNXR102047

26. nucleoside-triphosphatase (dITP) (rxn09011_c0), EC 3.6.1.15
   H2O + dITP -> Phosphate + H+ + dIDP  (cytosol)
   Genes: MAHDIM_05940

27. nucleoside-triphosphatase (XTP) (rxn09012_c0), EC 3.6.1.15
   H2O + XTP -> Phosphate + H+ + XDP  (cytosol)
   Genes: MAHDIM_05940
   MetaNetX MNXR102041

28. nucleoside triphosphate phosphohydrolase (rxn09516_c0), EC 3.6.1.15
   H2O + dGTP -> Phosphate + H+ + dGDP  (cytosol)
   Genes: MAHDIM_05940
   MetaNetX MNXR102044

29. dCMP deaminase (CMP) (rxn10054_c0), EC 3.5.4.12
   H2O + H+ + CMP -> NH3 + UMP  (cytosol)
   Genes: MAHDIM_06500

30. nucleoside triphosphate phosphohydrolase (rxn10583_c0), EC 3.6.1.15
   H2O + dATP -> Phosphate + H+ + dADP  (cytosol)
   Genes: MAHDIM_05940
   MetaNetX MNXR102042

31. nucleoside triphosphate phosphohydrolase (rxn10584_c0), EC 3.6.1.15
   H2O + dCTP -> Phosphate + H+ + dCDP  (cytosol)
   Genes: MAHDIM_05940
   MetaNetX MNXR102046

32. NUCLEOSIDE-TRIPHOSPHATASE-RXN (rxn38189_c0), EC 3.6.1.15
   H2O + TTP -> Phosphate + H+ + dTDP  (cytosol)
   Genes: MAHDIM_05940